Aminoacyl-tRNA biosynthesis - Dehalococcoides mccartyi GY50
KEGG pathway dmg00970
Organism: Dehalococcoides mccartyi GY50 (Prokaryotes > Bacteria > Chloroflexota > Dehalococcoides)
Projected from a reference pathway through KEGG orthologs, so not all of it need apply to this organism.
Class: Genetic Information Processing > Translation

Reactions:
  L-Tyrosine => L-Tyrosyl-tRNA(Tyr). ATP + L-Tyrosine + tRNA(Tyr) <=> AMP + Diphosphate + L-Tyrosyl-tRNA(Tyr) (R02918, EC 6.1.1.1). Catalysed by tyrosyl-tRNA synthetase: tyrS (GY50_0529).
  L-Alanine => L-Alanyl-tRNA. ATP + L-Alanine + tRNA(Ala) <=> AMP + Diphosphate + L-Alanyl-tRNA (R03038, EC 6.1.1.7). Catalysed by alanyl-tRNA synthetase: alaS (GY50_0051).
  L-Arginine => L-Arginyl-tRNA(Arg). ATP + L-Arginine + tRNA(Arg) <=> AMP + Diphosphate + L-Arginyl-tRNA(Arg) (R03646, EC 6.1.1.19). Catalysed by arginyl-tRNA synthetase: argS (GY50_1101).
  L-Asparaginyl-tRNA(Asn) => L-Aspartyl-tRNA(Asn). L-Asparaginyl-tRNA(Asn) + L-Glutamate + Orthophosphate + ADP <=> L-Aspartyl-tRNA(Asn) + L-Glutamine + ATP + H2O (R04212, EC 6.3.5.6). Catalysed by aspartyl-tRNA(Asn)/glutamyl-tRNA(Gln) amidotransferase subunit A: gatA (GY50_1172); aspartyl-tRNA(Asn)/glutamyl-tRNA(Gln) amidotransferase subunit B: gatB (GY50_1447); aspartyl-tRNA(Asn)/glutamyl-tRNA(Gln) amidotransferase subunit C: gatC (GY50_1171).
  L-Cysteine => L-Cysteinyl-tRNA(Cys). ATP + L-Cysteine + tRNA(Cys) <=> AMP + Diphosphate + L-Cysteinyl-tRNA(Cys) (R03650, EC 6.1.1.16). Catalysed by cysteinyl-tRNA synthetase: cysS (GY50_0061).
  Glutaminyl-tRNA => L-Glutamyl-tRNA(Gln). Glutaminyl-tRNA + L-Glutamate + Orthophosphate + ADP <=> L-Glutamyl-tRNA(Gln) + L-Glutamine + ATP + H2O (R03905, EC 6.3.5.7). Catalysed by aspartyl-tRNA(Asn)/glutamyl-tRNA(Gln) amidotransferase subunit A: gatA; aspartyl-tRNA(Asn)/glutamyl-tRNA(Gln) amidotransferase subunit B: gatB; aspartyl-tRNA(Asn)/glutamyl-tRNA(Gln) amidotransferase subunit C: gatC.
  Glycine => Glycyl-tRNA(Gly). ATP + Glycine + tRNA(Gly) <=> AMP + Diphosphate + Glycyl-tRNA(Gly) (R03654, EC 6.1.1.14). Catalysed by glycyl-tRNA synthetase: glyS (GY50_0671).
  L-Histidine => L-Histidyl-tRNA(His). ATP + L-Histidine + tRNA(His) <=> AMP + Diphosphate + L-Histidyl-tRNA(His) (R03655, EC 6.1.1.21). Catalysed by histidyl-tRNA synthetase: hisS (GY50_0007), hisS (GY50_0760).
  L-Isoleucine => L-Isoleucyl-tRNA(Ile). ATP + L-Isoleucine + tRNA(Ile) <=> AMP + Diphosphate + L-Isoleucyl-tRNA(Ile) (R03656, EC 6.1.1.5). Catalysed by isoleucyl-tRNA synthetase: ileS (GY50_0923).
  L-Leucine => L-Leucyl-tRNA. ATP + L-Leucine + tRNA(Leu) <=> AMP + Diphosphate + L-Leucyl-tRNA (R03657, EC 6.1.1.4). Catalysed by leucyl-tRNA synthetase: leuS (GY50_0207).
  L-Lysine => L-Lysyl-tRNA. ATP + L-Lysine + tRNA(Lys) <=> AMP + Diphosphate + L-Lysyl-tRNA (R03658, EC 6.1.1.6). Catalysed by lysyl-tRNA synthetase, class II: lysS (GY50_0504).
  L-Methionine => L-Methionyl-tRNA. ATP + L-Methionine + tRNA(Met) <=> AMP + Diphosphate + L-Methionyl-tRNA (R03659, EC 6.1.1.10). Catalysed by methionyl-tRNA synthetase: metS (GY50_0311).
  L-Methionyl-tRNA + 10-Formyltetrahydrofolate <=> Tetrahydrofolate + N-Formylmethionyl-tRNA (R03940, EC 2.1.2.9). Catalysed by methionyl-tRNA formyltransferase: fmt (GY50_1537).
  L-Phenylalanine => L-Phenylalanyl-tRNA(Phe). ATP + L-Phenylalanine + tRNA(Phe) <=> AMP + Diphosphate + L-Phenylalanyl-tRNA(Phe) (R03660, EC 6.1.1.20). Catalysed by phenylalanyl-tRNA synthetase alpha chain: pheS (GY50_0290); phenylalanyl-tRNA synthetase beta chain: pheT (GY50_0291).
  L-Proline => L-Prolyl-tRNA(Pro). ATP + L-Proline + tRNA(Pro) <=> AMP + Diphosphate + L-Prolyl-tRNA(Pro) (R03661, EC 6.1.1.15). Catalysed by prolyl-tRNA synthetase: proS (GY50_0293).
  L-Serine => L-Seryl-tRNA(Ser). ATP + L-Serine + tRNA(Ser) <=> AMP + Diphosphate + L-Seryl-tRNA(Ser) (R03662, EC 6.1.1.11). Catalysed by seryl-tRNA synthetase: serS (GY50_0503).
  L-Threonine => L-Threonyl-tRNA(Thr). ATP + L-Threonine + tRNA(Thr) <=> AMP + Diphosphate + L-Threonyl-tRNA(Thr) (R03663, EC 6.1.1.3). Catalysed by threonyl-tRNA synthetase: thrS (GY50_0638).
  L-Tryptophan => L-Tryptophanyl-tRNA(Trp). ATP + L-Tryptophan + tRNA(Trp) <=> AMP + Diphosphate + L-Tryptophanyl-tRNA(Trp) (R03664, EC 6.1.1.2). Catalysed by tryptophanyl-tRNA synthetase: trpS (GY50_1182).
  L-Valine => L-Valyl-tRNA(Val). ATP + L-Valine + tRNA(Val) <=> AMP + Diphosphate + L-Valyl-tRNA(Val) (R03665, EC 6.1.1.9). Catalysed by valyl-tRNA synthetase: valS (GY50_0355).
  L-Aspartate => L-Aspartyl-tRNA(Asp). tRNA(Asp) + L-Aspartate + ATP <=> L-Aspartyl-tRNA(Asp) + Diphosphate + AMP (R05577, EC 6.1.1.12). Catalysed by aspartyl-tRNA synthetase: aspS (GY50_0599).
  L-Glutamate => L-Glutamyl-tRNA(Glu). tRNA(Glu) + L-Glutamate + ATP <=> L-Glutamyl-tRNA(Glu) + Diphosphate + AMP (R05578, EC 6.1.1.17). Catalysed by glutamyl-tRNA synthetase: gltX (GY50_1203).
  L-Serine => L-Seryl-tRNA(Sec). ATP + L-Serine + tRNA(Sec) <=> AMP + Diphosphate + L-Seryl-tRNA(Sec) (R08218, EC 6.1.1.11). Catalysed by seryl-tRNA synthetase: serS.

Other genes on the map:
  trnA (GY50_r003): tRNA-Ala [K14218]
  trnA (GY50_r005): tRNA-Ala [K14218]
  trnA (GY50_r047): tRNA-Ala [K14218]
  trnR (GY50_r011): tRNA-Arg [K14219]
  trnR (GY50_r048): tRNA-Arg [K14219]
  trnR (GY50_r044): tRNA-Arg [K14219]
  trnR (GY50_r025): tRNA-Arg [K14219]
  trnR (GY50_r015): tRNA-Arg [K14219]
  trnN (GY50_r021): tRNA-Asn [K14220]
  trnD (GY50_r034): tRNA-Asp [K14221]
  trnC (GY50_r041): tRNA-Cys [K14222]
  trnQ (GY50_r020): tRNA-Gln [K14223]
  trnQ (GY50_r033): tRNA-Gln [K14223]
  trnE (GY50_r049): tRNA-Glu [K14224]
  trnE (GY50_r032): tRNA-Glu [K14224]
  trnG (GY50_r040): tRNA-Gly [K14225]
  trnG (GY50_r013): tRNA-Gly [K14225]
  trnG (GY50_r023): tRNA-Gly [K14225]
  trnH (GY50_r026): tRNA-His [K14226]
  trnI (GY50_r030): tRNA-Ile [K14227]
  trnL1 (GY50_r019): tRNA-Leu [K14228]
  trnL2 (GY50_r039): tRNA-Leu [K14228]
  trnL2 (GY50_r016): tRNA-Leu [K14228]
  trnL1 (GY50_r042): tRNA-Leu [K14228]
  trnL2 (GY50_r043): tRNA-Leu [K14228]
  trnK (GY50_r022): tRNA-Lys [K14229]
  trnK (GY50_r024): tRNA-Lys [K14229]
  trnM (GY50_r014): tRNA-Met [K14230]
  trnM (GY50_r036): tRNA-Met [K14230]
  trnM (GY50_r007): tRNA-Met [K14230]
  trnF (GY50_r018): tRNA-Phe [K14231]
  trnP (GY50_r017): tRNA-Pro [K14232]
  trnP (GY50_r012): tRNA-Pro [K14232]
  trnP (GY50_r050): tRNA-Pro [K14232]
  trnS1 (GY50_r009): tRNA-Ser [K14233]
  trnS1 (GY50_r010): tRNA-Ser [K14233]
  trnS2 (GY50_r037): tRNA-Ser [K14233]
  trnS1 (GY50_r008): tRNA-Ser [K14233]
  trnT (GY50_r029): tRNA-Thr [K14234]
  trnT (GY50_r006): tRNA-Thr [K14234]
  trnT (GY50_r027): tRNA-Thr [K14234]
  trnW (GY50_r038): tRNA-Trp [K14235]
  trnY (GY50_r028): tRNA-Tyr [K14236]
  trnV (GY50_r004): tRNA-Val [K14237]
  trnV (GY50_r035): tRNA-Val [K14237]
  trnV (GY50_r045): tRNA-Val [K14237]
